Aminoacyl-tRNA biosynthesis - Actinobacillus suis H91-0380
KEGG pathway asi00970
Organism: Actinobacillus suis H91-0380 (Prokaryotes > Bacteria > other Gammaproteobacteria > Actinobacillus)
The steps and any description are KEGG's general ones. This genome's genes are matched to them by orthology.
Class: Genetic Information Processing > Translation

Reactions:
- L-Tyrosine => L-Tyrosyl-tRNA(Tyr). ATP + L-Tyrosine + tRNA(Tyr) <=> AMP + Diphosphate + L-Tyrosyl-tRNA(Tyr) (R02918, EC 6.1.1.1). Catalysed by tyrosyl-tRNA synthetase: ASU2_10760.
- L-Alanine => L-Alanyl-tRNA. ATP + L-Alanine + tRNA(Ala) <=> AMP + Diphosphate + L-Alanyl-tRNA (R03038, EC 6.1.1.7). Catalysed by alanyl-tRNA synthetase: alaS (ASU2_03780).
- L-Arginine => L-Arginyl-tRNA(Arg). ATP + L-Arginine + tRNA(Arg) <=> AMP + Diphosphate + L-Arginyl-tRNA(Arg) (R03646, EC 6.1.1.19). Catalysed by arginyl-tRNA synthetase: argS (ASU2_06990).
- L-Asparagine => L-Asparaginyl-tRNA(Asn). ATP + L-Asparagine + tRNA(Asn) <=> AMP + Diphosphate + L-Asparaginyl-tRNA(Asn) (R03648, EC 6.1.1.22). Catalysed by asparaginyl-tRNA synthetase: asnC (ASU2_03685).
- L-Cysteine => L-Cysteinyl-tRNA(Cys). ATP + L-Cysteine + tRNA(Cys) <=> AMP + Diphosphate + L-Cysteinyl-tRNA(Cys) (R03650, EC 6.1.1.16). Catalysed by cysteinyl-tRNA synthetase: cysS (ASU2_02060).
- L-Glutamine => Glutaminyl-tRNA. ATP + L-Glutamine + tRNA(Gln) <=> AMP + Diphosphate + Glutaminyl-tRNA (R03652, EC 6.1.1.18). Catalysed by glutaminyl-tRNA synthetase: ASU2_03660.
- Glycine => Glycyl-tRNA(Gly). ATP + Glycine + tRNA(Gly) <=> AMP + Diphosphate + Glycyl-tRNA(Gly) (R03654, EC 6.1.1.14). Catalysed by glycyl-tRNA synthetase alpha chain: glyQ (ASU2_08370); glycyl-tRNA synthetase beta chain: glyS (ASU2_08350).
- L-Histidine => L-Histidyl-tRNA(His). ATP + L-Histidine + tRNA(His) <=> AMP + Diphosphate + L-Histidyl-tRNA(His) (R03655, EC 6.1.1.21). Catalysed by histidyl-tRNA synthetase: hisS (ASU2_00825).
- L-Isoleucine => L-Isoleucyl-tRNA(Ile). ATP + L-Isoleucine + tRNA(Ile) <=> AMP + Diphosphate + L-Isoleucyl-tRNA(Ile) (R03656, EC 6.1.1.5). Catalysed by isoleucyl-tRNA synthetase: ileS (ASU2_06965).
- L-Leucine => L-Leucyl-tRNA. ATP + L-Leucine + tRNA(Leu) <=> AMP + Diphosphate + L-Leucyl-tRNA (R03657, EC 6.1.1.4). Catalysed by leucyl-tRNA synthetase: leuS (ASU2_05005).
- L-Lysine => L-Lysyl-tRNA. ATP + L-Lysine + tRNA(Lys) <=> AMP + Diphosphate + L-Lysyl-tRNA (R03658, EC 6.1.1.6). Catalysed by lysyl-tRNA synthetase, class II: lysS (ASU2_04630).
- L-Methionine => L-Methionyl-tRNA. ATP + L-Methionine + tRNA(Met) <=> AMP + Diphosphate + L-Methionyl-tRNA (R03659, EC 6.1.1.10). Catalysed by methionyl-tRNA synthetase: metG (ASU2_02245).
- L-Methionyl-tRNA + 10-Formyltetrahydrofolate <=> Tetrahydrofolate + N-Formylmethionyl-tRNA (R03940, EC 2.1.2.9). Catalysed by methionyl-tRNA formyltransferase: fmt (ASU2_10135).
- L-Phenylalanine => L-Phenylalanyl-tRNA(Phe). ATP + L-Phenylalanine + tRNA(Phe) <=> AMP + Diphosphate + L-Phenylalanyl-tRNA(Phe) (R03660, EC 6.1.1.20). Catalysed by phenylalanyl-tRNA synthetase alpha chain: pheS (ASU2_04010); phenylalanyl-tRNA synthetase beta chain: pheT (ASU2_04005).
- L-Proline => L-Prolyl-tRNA(Pro). ATP + L-Proline + tRNA(Pro) <=> AMP + Diphosphate + L-Prolyl-tRNA(Pro) (R03661, EC 6.1.1.15). Catalysed by prolyl-tRNA synthetase: ASU2_08190.
- L-Serine => L-Seryl-tRNA(Ser). ATP + L-Serine + tRNA(Ser) <=> AMP + Diphosphate + L-Seryl-tRNA(Ser) (R03662, EC 6.1.1.11). Catalysed by seryl-tRNA synthetase: ASU2_04985.
- L-Threonine => L-Threonyl-tRNA(Thr). ATP + L-Threonine + tRNA(Thr) <=> AMP + Diphosphate + L-Threonyl-tRNA(Thr) (R03663, EC 6.1.1.3). Catalysed by threonyl-tRNA synthetase: thrS (ASU2_01635).
- L-Tryptophan => L-Tryptophanyl-tRNA(Trp). ATP + L-Tryptophan + tRNA(Trp) <=> AMP + Diphosphate + L-Tryptophanyl-tRNA(Trp) (R03664, EC 6.1.1.2). Catalysed by tryptophanyl-tRNA synthetase: ASU2_08010.
- L-Valine => L-Valyl-tRNA(Val). ATP + L-Valine + tRNA(Val) <=> AMP + Diphosphate + L-Valyl-tRNA(Val) (R03665, EC 6.1.1.9). Catalysed by valyl-tRNA synthetase: valS (ASU2_10470).
- L-Aspartate => L-Aspartyl-tRNA(Asp). tRNA(Asp) + L-Aspartate + ATP <=> L-Aspartyl-tRNA(Asp) + Diphosphate + AMP (R05577, EC 6.1.1.12). Catalysed by aspartyl-tRNA synthetase: aspS (ASU2_00985).
- L-Glutamate => L-Glutamyl-tRNA(Glu). tRNA(Glu) + L-Glutamate + ATP <=> L-Glutamyl-tRNA(Glu) + Diphosphate + AMP (R05578, EC 6.1.1.17). Catalysed by glutamyl-tRNA synthetase: gltX (ASU2_00440).
- L-Serine => L-Seryl-tRNA(Sec). ATP + L-Serine + tRNA(Sec) <=> AMP + Diphosphate + L-Seryl-tRNA(Sec) (R08218, EC 6.1.1.11). Catalysed by seryl-tRNA synthetase: ASU2_04985.
- L-Seryl-tRNA(Sec) => L-Selenocysteinyl-tRNA(Sec). L-Seryl-tRNA(Sec) + Selenophosphoric acid <=> L-Selenocysteinyl-tRNA(Sec) + Orthophosphate (R08219, EC 2.9.1.1). Catalysed by L-seryl-tRNA(Ser) seleniumtransferase: ASU2_08610.

Other genes on the map:
- ASU2_t11341: tRNA-Ala [K14218]
- ASU2_t11381: tRNA-Ala [K14218]
- ASU2_t11401: tRNA-Ala [K14218]
- ASU2_t11447: tRNA-Ala [K14218]
- ASU2_t11349: tRNA-Arg [K14219]
- ASU2_t11425: tRNA-Arg [K14219]
- ASU2_t11451: tRNA-Arg [K14219]
- ASU2_t11453: tRNA-Arg [K14219]
- ASU2_t11367: tRNA-Asn [K14220]
- ASU2_t11439: tRNA-Asn [K14220]
- ASU2_t11443: tRNA-Asn [K14220]
- ASU2_t11337: tRNA-Asp [K14221]
- ASU2_t11339: tRNA-Asp [K14221]
- ASU2_t11433: tRNA-Asp [K14221]
- ASU2_t11355: tRNA-Cys [K14222]
- ASU2_t11373: tRNA-Gln [K14223]
- ASU2_t11375: tRNA-Gln [K14223]
- ASU2_t11345: tRNA-Glu [K14224]
- ASU2_t11423: tRNA-Glu [K14224]
- ASU2_t11431: tRNA-Glu [K14224]
- ASU2_t11353: tRNA-Gly [K14225]
- ASU2_t11371: tRNA-Gly [K14225]
- ASU2_t11385: tRNA-Gly [K14225]
- ASU2_t11391: tRNA-Gly [K14225]
- ASU2_t11395: tRNA-Gly [K14225]
- ASU2_t11417: tRNA-Gly [K14225]
- ASU2_t11427: tRNA-His [K14226]
- ASU2_t11383: tRNA-Ile [K14227]
- ASU2_t11403: tRNA-Ile [K14227]
- ASU2_t11445: tRNA-Ile [K14227]
- ASU2_t11359: tRNA-Leu [K14228]
- ASU2_t11365: tRNA-Leu [K14228]
- ASU2_t11377: tRNA-Leu [K14228]
- ASU2_t11387: tRNA-Leu [K14228]
- ASU2_t11389: tRNA-Leu [K14228]
- ASU2_t11393: tRNA-Leu [K14228]
- ASU2_t11405: tRNA-Lys [K14229]
- ASU2_t11407: tRNA-Lys [K14229]
- ASU2_t11409: tRNA-Lys [K14229]
- ASU2_t11351: tRNA-Met [K14230]
- ASU2_t11361: tRNA-Met [K14230]
- ASU2_t11363: tRNA-Met [K14230]
- ASU2_t11379: tRNA-Met [K14230]
- ASU2_t11437: tRNA-Phe [K14231]
- ASU2_t11441: tRNA-Phe [K14231]
- ASU2_t11347: tRNA-Pro [K14232]
- ASU2_t11429: tRNA-Pro [K14232]
- ASU2_t11369: tRNA-Ser [K14233]
- ASU2_t11397: tRNA-Ser [K14233]
- ASU2_t11399: tRNA-Ser [K14233]
- ASU2_t11449: tRNA-Ser [K14233]
- ASU2_t11413: tRNA-Thr [K14234]
- ASU2_t11415: tRNA-Thr [K14234]
- ASU2_t11421: tRNA-Thr [K14234]
- ASU2_t11435: tRNA-Trp [K14235]
- ASU2_t11419: tRNA-Tyr [K14236]
- ASU2_t11343: tRNA-Val [K14237]
- ASU2_t11357: tRNA-Val [K14237]
- ASU2_t11411: tRNA-Sec [K14238]
